A KEGG organism pathway
Organism: Acinetobacter sp. WCHAc010052 (Prokaryotes > Bacteria > other Gammaproteobacteria > Acinetobacter)
Genes are placed on KEGG's reference pathway by orthology. The organism may not use every step.
Only part of this genome's gene assignments is listed here.

Reactions:
- Nitrite => Ammonia. Ammonia + 3 NAD+ + 2 H2O <=> Nitrite + 3 NADH + 3 H+ (R00787, EC 1.7.1.4). Catalysed by nitrite reductase [NAD(P)H] large subunit: nirD (CDG61_06005).

The pathway described above: Nitrogen cycle - Acinetobacter sp. WCHAc010052
KEGG pathway acwc01310
Class: Pathway map
